model_1 (rafaefarrukh/BSc_Thesis): Fatty acid activation
Organism: an organism or community that the file does not name
3 reactions and 4 genes.
The model file names no subsystems; reactions are grouped by the subsystem or pathway that their identifiers have in BiGG, VMH, KEGG or MetaCyc, so a group may be only a fragment of its pathway.

1. Fatty acid  CoA ligase  hexadecanoate (FACOAL160), EC 6.2.1.3
   ATP + CoA + Hexadecanoate (n-C16:0) → AMP + Palmitoyl-CoA (n-C16:0CoA) + Diphosphate  (cytosol)
   Genes: BHNFPM_01655 or BHNFPM_02506 or BHNFPM_03170 or BHNFPM_04383

2. Fatty acid  CoA ligase  hexadecenoate (FACOAL161)
   ATP + CoA + Hexadecenoate (n-C16:1) → AMP + Hexadecenoyl-CoA (n-C16:1CoA) + Diphosphate  (cytosol)
   Genes: BHNFPM_01655 or BHNFPM_02506 or BHNFPM_03170 or BHNFPM_04383

3. Fatty acid  CoA ligase  octadecenoate (FACOAL181)
   ATP + CoA + Octadecenoate (n-C18:1) → AMP + Octadecenoyl-CoA (n-C18:1CoA) + Diphosphate  (cytosol)
   Genes: BHNFPM_01655 or BHNFPM_02506 or BHNFPM_03170 or BHNFPM_04383

Genes: BHNFPM_01655, BHNFPM_02506, BHNFPM_03170, BHNFPM_04383